Model Exported from COBRA Toolbox (emilpaulitz/PCM): MetaCyc:pyrimidine deoxyribonucleotides de novo biosynthesis II
Organism: an organism or community that the file does not name
5 reactions and 3 genes.

1. ATP:dTDP phosphotransferase (R02093), EC 2.7.4.6
   Adenosine 5-triphosphate + H+, proton + dTDP <=> Adenosine 5-diphosphate + dTTP  (chloroplast)
   Genes: At4g11010 or At4g23900 or At5g63310

2. ATP:dTMP phosphotransferase (R02094), EC 2.7.4.12, 2.7.4.9
   Adenosine 5-triphosphate + H+, proton + dTMP => Adenosine 5-diphosphate + dTDP  (chloroplast)
   Note: Imported from aragem model, gpr from Uniprot

3. dUTP nucleotidohydrolase (R02100), EC 3.6.1.23
   H2O, water + H+, proton + dUTP => Diphosphate, Pyrophosphate + dUMP  (chloroplast)
   Note: Evidence and GPR from Uniprot or BRENDA

4. UTP:formate 2'-oxidoreductase (R11635), EC 1.1.98.6
   Formate + Uridine triphosphate + H+, proton => H2O, water + CO2, carbon dioxide + dUTP  (chloroplast)
   Note: Evidence and GPR from Uniprot or BRENDA

5. dCTP aminohydrolase (R02325), EC 3.5.4.13
   H2O, water + dCTP => Ammonia + 3 H+, proton + dUTP  (chloroplast)
   Note: Evidence and GPR from Uniprot or BRENDA

Genes: At4g11010, At4g23900, At5g63310